A KEGG organism pathway
Organism: Labrenzia sp. CP4 (Prokaryotes > Bacteria > Alphaproteobacteria > Labrenzia)
The steps and any description are KEGG's general ones. This genome's genes are matched to them by orthology.
Only part of this genome's gene assignments is listed here.

[Reaction sequence 1]
Step 1: L-Aspartate => 4-Phospho-L-aspartate. ATP + L-Aspartate <=> ADP + 4-Phospho-L-aspartate (R00480, EC 2.7.2.4). Catalysed by aspartate kinase: ACP90_03465.
Step 2: 4-Phospho-L-aspartate => L-Aspartate 4-semialdehyde. L-Aspartate 4-semialdehyde + Orthophosphate + NADP+ <=> 4-Phospho-L-aspartate + NADPH + H+ (R02291, EC 1.2.1.11). Catalysed by aspartate-semialdehyde dehydrogenase: ACP90_02910.
Step 3: L-Aspartate 4-semialdehyde => (2S,4S)-4-Hydroxy-2,3,4,5-tetrahydrodipicolinate. L-Aspartate 4-semialdehyde + Pyruvate <=> (2S,4S)-4-Hydroxy-2,3,4,5-tetrahydrodipicolinate + H2O (R10147, EC 4.3.3.7). Catalysed by 4-hydroxy-tetrahydrodipicolinate synthase: ACP90_08610, ACP90_18185, ACP90_18360, ACP90_26495.
Step 4: (2S,4S)-4-Hydroxy-2,3,4,5-tetrahydrodipicolinate => 2,3,4,5-Tetrahydrodipicolinate. 2,3,4,5-Tetrahydrodipicolinate + NAD+ + H2O <=> (2S,4S)-4-Hydroxy-2,3,4,5-tetrahydrodipicolinate + NADH + H+ (R04198, EC 1.17.1.8). Catalysed by 4-hydroxy-tetrahydrodipicolinate reductase: ACP90_26090. Alternatively: 2,3,4,5-Tetrahydrodipicolinate + NADP+ + H2O <=> (2S,4S)-4-Hydroxy-2,3,4,5-tetrahydrodipicolinate + NADPH + H+ (R04199, EC 1.17.1.8). Catalysed by 4-hydroxy-tetrahydrodipicolinate reductase: ACP90_26090.
Step 5: 2,3,4,5-Tetrahydrodipicolinate => N-Succinyl-2-L-amino-6-oxoheptanedioate. Succinyl-CoA + 2,3,4,5-Tetrahydrodipicolinate + H2O <=> CoA + N-Succinyl-2-L-amino-6-oxoheptanedioate (R04365, EC 2.3.1.117). Catalysed by 2,3,4,5-tetrahydropyridine-2,6-dicarboxylate N-succinyltransferase: ACP90_24240.
Step 6: N-Succinyl-2-L-amino-6-oxoheptanedioate <=> N-Succinyl-LL-2,6-diaminoheptanedioate. N-Succinyl-LL-2,6-diaminoheptanedioate + 2-Oxoglutarate <=> N-Succinyl-2-L-amino-6-oxoheptanedioate + L-Glutamate (R04475, EC 2.6.1.17). Catalysed by acetylornithine/N-succinyldiaminopimelate aminotransferase: ACP90_21925; N-succinyldiaminopimelate aminotransferase: ACP90_01900, ACP90_11560.
Step 7: N-Succinyl-LL-2,6-diaminoheptanedioate => LL-2,6-Diaminoheptanedioate. N-Succinyl-LL-2,6-diaminoheptanedioate + H2O <=> Succinate + LL-2,6-Diaminoheptanedioate (R02734, EC 3.5.1.18). Catalysed by succinyl-diaminopimelate desuccinylase: ACP90_18665, ACP90_24250.
Step 8: LL-2,6-Diaminoheptanedioate <=> meso-2,6-Diaminoheptanedioate (R02735, EC 5.1.1.7). Catalysed by diaminopimelate epimerase: ACP90_01400.
Step 9: meso-2,6-Diaminoheptanedioate => L-Lysine. meso-2,6-Diaminoheptanedioate <=> L-Lysine + CO2 (R00451, EC 4.1.1.20). Catalysed by diaminopimelate decarboxylase: ACP90_01170.

[Further reactions]
- meso-2,6-Diaminoheptanedioate => UDP-N-acetylmuramoyl-L-alanyl-gamma-D-glutamyl-meso-2,6-diaminopimelate. ATP + UDP-N-acetylmuramoyl-L-alanyl-D-glutamate + meso-2,6-Diaminoheptanedioate <=> ADP + Orthophosphate + UDP-N-acetylmuramoyl-L-alanyl-gamma-D-glutamyl-meso-2,6-diaminopimelate (R02788, EC 6.3.2.13). Catalysed by UDP-N-acetylmuramoyl-L-alanyl-D-glutamate--2,6-diaminopimelate ligase: ACP90_09265.
- UDP-N-acetylmuramoyl-L-alanyl-gamma-D-glutamyl-meso-2,6-diaminopimelate => UDP-N-acetylmuramoyl-L-alanyl-D-glutamyl-6-carboxy-L-lysyl-D-alanyl-D-alanine. ATP + UDP-N-acetylmuramoyl-L-alanyl-gamma-D-glutamyl-meso-2,6-diaminopimelate + D-Alanyl-D-alanine <=> ADP + Orthophosphate + UDP-N-acetylmuramoyl-L-alanyl-D-glutamyl-6-carboxy-L-lysyl-D-alanyl-D-alanine (R04617, EC 6.3.2.10). Catalysed by UDP-N-acetylmuramoyl-tripeptide--D-alanyl-D-alanine ligase: ACP90_09270.
- L-Homoserine <=> L-Aspartate 4-semialdehyde. L-Homoserine + NAD+ <=> L-Aspartate 4-semialdehyde + NADH + H+ (R01773, EC 1.1.1.3). Catalysed by homoserine dehydrogenase: ACP90_16030.
- L-Homoserine <=> L-Aspartate 4-semialdehyde. L-Homoserine + NADP+ <=> L-Aspartate 4-semialdehyde + NADPH + H+ (R01775, EC 1.1.1.3). Catalysed by homoserine dehydrogenase: ACP90_16030.

Name of this pathway: Lysine biosynthesis - Labrenzia sp. CP4
KEGG pathway lap00300
Class: Metabolism > Amino acid metabolism

[Modules complete in this genome]
- Lysine biosynthesis, succinyl-DAP pathway, aspartate => lysine (M00016)
